# Metabolic pathways - Candidatus Phytoplasma fraxini
KEGG pathway pfra01100
Organism: Candidatus Phytoplasma fraxini (Prokaryotes > Bacteria > Mycoplasmatota > Phytoplasma)
Projected from a reference pathway through KEGG orthologs, so not all of it need apply to this organism.
Only part of this genome's gene assignments is listed here.
Class: Pathway map

## Glycolysis, core module involving three-carbon compounds (module M00002, complete in this genome)
1. Glycerone phosphate <=> D-Glyceraldehyde 3-phosphate. D-Glyceraldehyde 3-phosphate <=> Glycerone phosphate (R01015, EC 5.3.1.1). Catalysed by triosephosphate isomerase (TIM): tpiA (AshY1_04390).
2. D-Glyceraldehyde 3-phosphate <=> 3-Phospho-D-glyceroyl phosphate. D-Glyceraldehyde 3-phosphate + Orthophosphate + NAD+ <=> 3-Phospho-D-glyceroyl phosphate + NADH + H+ (R01061, EC 1.2.1.12). Catalysed by glyceraldehyde 3-phosphate dehydrogenase (phosphorylating): gapN (AshY1_03140).
3. 3-Phospho-D-glyceroyl phosphate <=> 3-Phospho-D-glycerate. ATP + 3-Phospho-D-glycerate <=> ADP + 3-Phospho-D-glyceroyl phosphate (R01512, EC 2.7.2.3). Catalysed by phosphoglycerate kinase: pgk (AshY1_03130).
4. 3-Phospho-D-glycerate <=> 2-Phospho-D-glycerate. 2-Phospho-D-glycerate <=> 3-Phospho-D-glycerate (R01518, EC 5.4.2.12). Catalysed by 2,3-bisphosphoglycerate-independent phosphoglycerate mutase: gpmI (AshY1_03100).
5. 2-Phospho-D-glycerate <=> Phosphoenolpyruvate. 2-Phospho-D-glycerate <=> Phosphoenolpyruvate + H2O (R00658, EC 4.2.1.11). Catalysed by enolase 1/2/3: eno (AshY1_03090).
6. Phosphoenolpyruvate <=> Pyruvate. ATP + Pyruvate <=> ADP + Phosphoenolpyruvate (R00200, EC 2.7.1.40). Catalysed by pyruvate kinase: pyk (AshY1_03330).

## Glycolysis (Embden-Meyerhof pathway), glucose => pyruvate (module M00001, partly present)
1. alpha-D-Glucose <=> alpha-D-Glucose 6-phosphate. Reaction R01786 or R02189 or R09085.
2. alpha-D-Glucose 6-phosphate <=> D-Fructose 6-phosphate (R13199, EC 5.3.1.9). Catalysed by glucose-6-phosphate isomerase: pgi (AshY1_03590).
3. D-Fructose 6-phosphate <=> D-Fructose 1,6-bisphosphate. ATP + D-Fructose 6-phosphate <=> ADP + D-Fructose 1,6-bisphosphate (R00756, EC 2.7.1.11). Catalysed by 6-phosphofructokinase 1: pfkA (AshY1_03120).
4. D-Fructose 1,6-bisphosphate <=> Glycerone phosphate + D-Glyceraldehyde 3-phosphate (R01068, EC 4.1.2.13). Catalysed by fructose-bisphosphate aldolase, class II: fba (AshY1_03150).
5. Glycerone phosphate <=> D-Glyceraldehyde 3-phosphate. Reaction R01015 (tpiA), as in step 1 of module M00002.
6. D-Glyceraldehyde 3-phosphate <=> 3-Phospho-D-glyceroyl phosphate. Reaction R01061 (gapN), as in step 2 of module M00002.
7. 3-Phospho-D-glyceroyl phosphate <=> 3-Phospho-D-glycerate. Reaction R01512 (pgk), as in step 3 of module M00002.
8. 3-Phospho-D-glycerate <=> 2-Phospho-D-glycerate. Reaction R01518 (gpmI), as in step 4 of module M00002.
9. 2-Phospho-D-glycerate <=> Phosphoenolpyruvate. Reaction R00658 (eno), as in step 5 of module M00002.
10. Phosphoenolpyruvate <=> Pyruvate. Reaction R00200 (pyk), as in step 6 of module M00002.

## Phosphatidylethanolamine (PE) biosynthesis, PA => PS => PE (module M00093, partly present)
1. Phosphatidate <=> CDP-diacylglycerol. Reaction R01799.
2. CDP-diacylglycerol <=> Phosphatidylserine. CDP-diacylglycerol + L-Serine <=> CMP + Phosphatidylserine (R01800, EC 2.7.8.8). Catalysed by CDP-diacylglycerol---serine O-phosphatidyltransferase: pssA (AshY1_02590).
3. Phosphatidylserine <=> Phosphatidylethanolamine. Phosphatidylserine <=> Phosphatidylethanolamine + CO2 (R02055, EC 4.1.1.65). Catalysed by phosphatidylserine decarboxylase: psd (AshY1_02600).

## Further reactions
D-Erythrose 4-phosphate + Glycerone phosphate <=> Sedoheptulose 1,7-bisphosphate. Sedoheptulose 1,7-bisphosphate <=> Glycerone phosphate + D-Erythrose 4-phosphate (R01829, EC 4.1.2.13). Catalysed by fructose-bisphosphate aldolase, class II: fba.
alpha-D-Glucose 6-phosphate <=> beta-D-Glucose 6-phosphate (R02739, EC 5.3.1.9). Catalysed by glucose-6-phosphate isomerase: pgi.
Acetate <=> Acetyl phosphate. ATP + Acetate <=> ADP + Acetyl phosphate (R00315, EC 2.7.2.1). Catalysed by acetate kinase: ackA (AshY1_03170).
dTMP <=> dTDP. ATP + dTMP <=> ADP + dTDP (R02094, EC 2.7.4.9). Catalysed by dTMP kinase: AshY1_00610, AshY1_01210.
Octanoic acid <=> [Lipoyl-carrier protein E2]-N6-octanoyl-L-lysine. ATP + Octanoic acid + Lipoyl-carrier protein E2 <=> [Lipoyl-carrier protein E2]-N6-octanoyl-L-lysine + AMP + Diphosphate (R12429, EC 6.3.1.20). Catalysed by lipoate---protein ligase: AshY1_02460.
CoA <=> Acyl-carrier protein. CoA + Apo-[acyl-carrier protein] <=> Adenosine 3',5'-bisphosphate + Acyl-carrier protein (R01625, EC 2.7.8.7). Catalysed by holo-[acyl-carrier protein] synthase: acpS (AshY1_04020).
Pyruvate <=> Acetyl-CoA. Pyruvate + CoA + NAD+ <=> Acetyl-CoA + CO2 + NADH + H+ (R00209, EC 1.2.1.104). Catalysed by pyruvate dehydrogenase E1 component subunit alpha: pdhA (AshY1_03950); pyruvate dehydrogenase E1 component subunit beta: pdhB (AshY1_03960); pyruvate dehydrogenase E2 component (dihydrolipoyllysine-residue acetyltransferase): pdhC (AshY1_03980).
Phosphoenolpyruvate <=> Pyruvate. Nucleoside triphosphate + Pyruvate <=> NDP + Phosphoenolpyruvate (R02320, EC 2.7.1.40). Catalysed by pyruvate kinase: pyk.
GDP <=> GTP. GTP + Pyruvate <=> GDP + Phosphoenolpyruvate (R00430, EC 2.7.1.40). Catalysed by pyruvate kinase: pyk.
dATP <=> dADP. dATP + Pyruvate <=> dADP + Phosphoenolpyruvate (R01138, EC 2.7.1.40). Catalysed by pyruvate kinase: pyk.
D-Fructose 1-phosphate <=> Glycerone phosphate. D-Fructose 1-phosphate <=> Glycerone phosphate + D-Glyceraldehyde (R02568, EC 4.1.2.13). Catalysed by fructose-bisphosphate aldolase, class II: fba.
dUDP <=> dUMP. ATP + dUMP <=> ADP + dUDP (R02098, EC 2.7.4.9). Catalysed by dTMP kinase: AshY1_00610, AshY1_01210.
dGDP <=> dGTP. dGTP + Pyruvate <=> dGDP + Phosphoenolpyruvate (R01858, EC 2.7.1.40). Catalysed by pyruvate kinase: pyk.
Propanoate <=> Propanoyl phosphate. ATP + Propanoate <=> ADP + Propanoyl phosphate (R01353, EC 2.7.2.1). Catalysed by acetate kinase: ackA.
D-Tagatose 6-phosphate <=> D-Tagatose 1,6-bisphosphate. D-Tagatose 6-phosphate + ATP <=> D-Tagatose 1,6-bisphosphate + ADP (R03236, EC 2.7.1.11). Catalysed by 6-phosphofructokinase 1: pfkA.
D-Tagatose 6-phosphate <=> D-Tagatose 1,6-bisphosphate. CTP + D-Tagatose 6-phosphate <=> CDP + D-Tagatose 1,6-bisphosphate (R03237, EC 2.7.1.11). Catalysed by 6-phosphofructokinase 1: pfkA.
D-Tagatose 6-phosphate <=> D-Tagatose 1,6-bisphosphate. UTP + D-Tagatose 6-phosphate <=> UDP + D-Tagatose 1,6-bisphosphate (R03238, EC 2.7.1.11). Catalysed by 6-phosphofructokinase 1: pfkA.
D-Tagatose 6-phosphate <=> D-Tagatose 1,6-bisphosphate. ITP + D-Tagatose 6-phosphate <=> IDP + D-Tagatose 1,6-bisphosphate (R03239, EC 2.7.1.11). Catalysed by 6-phosphofructokinase 1: pfkA.
sn-Glycerol 3-phosphate <=> Glycerone phosphate. sn-Glycerol 3-phosphate + NAD+ <=> Glycerone phosphate + NADH + H+ (R00842, EC 1.1.1.94). Catalysed by glycerol-3-phosphate dehydrogenase (NAD(P)+): gpsA (AshY1_01970).
sn-Glycerol 3-phosphate <=> Glycerone phosphate. sn-Glycerol 3-phosphate + NADP+ <=> Glycerone phosphate + NADPH + H+ (R00844, EC 1.1.1.94). Catalysed by glycerol-3-phosphate dehydrogenase (NAD(P)+): gpsA.
sn-Glycerol 3-phosphate <=> 1-Acyl-sn-glycerol 3-phosphate. Acyl phosphate + sn-Glycerol 3-phosphate <=> 1-Acyl-sn-glycerol 3-phosphate + Orthophosphate (R12241, EC 2.3.1.275). Catalysed by acyl phosphate:glycerol-3-phosphate acyltransferase: plsY (AshY1_02020).
CDP-diacylglycerol <=> Phosphatidylglycerophosphate. CDP-diacylglycerol + sn-Glycerol 3-phosphate <=> CMP + Phosphatidylglycerophosphate (R01801, EC 2.7.8.5). Catalysed by CDP-diacylglycerol---glycerol-3-phosphate 3-phosphatidyltransferase: pssA (AshY1_00900).
D-Glucose 6-phosphate <=> D-Fructose 6-phosphate (R00771, EC 5.3.1.9). Catalysed by glucose-6-phosphate isomerase: pgi.
beta-D-Fructose 6-phosphate <=> alpha-D-Glucose 6-phosphate. alpha-D-Glucose 6-phosphate <=> beta-D-Fructose 6-phosphate (R02740, EC 5.3.1.9). Catalysed by glucose-6-phosphate isomerase: pgi.
L-Selenocysteine <=> L-Alanine + Hydrogen selenide. L-Selenocysteine + Reduced acceptor <=> Hydrogen selenide + L-Alanine + Acceptor (R03599, EC 4.4.1.16). Catalysed by cysteine desulfurase / selenocysteine lyase: AshY1_02850.
L-Selenomethionine <=> Selenomethionyl-tRNA(Met). ATP + L-Selenomethionine + tRNA(Met) <=> AMP + Diphosphate + Selenomethionyl-tRNA(Met) (R04773, EC 6.1.1.10). Catalysed by methionyl-tRNA synthetase: AshY1_00640.
(R)-Lipoate <=> Lipoyl-AMP. ATP + (R)-Lipoate <=> Diphosphate + Lipoyl-AMP (R07770, EC 6.3.1.20). Catalysed by lipoate---protein ligase: AshY1_02460.
(R)-Lipoate <=> Enzyme N6-(lipoyl)lysine. ATP + (R)-Lipoate + [Lipoyl-carrier protein]-L-lysine <=> Protein N6-(lipoyl)lysine + AMP + Diphosphate (R11143, EC 6.3.1.20). Catalysed by lipoate---protein ligase: AshY1_02460.
Acyl-[acyl-carrier protein] <=> Acyl phosphate. Acyl-[acyl-carrier protein] + Orthophosphate <=> Acyl phosphate + Acyl-carrier protein (R12240, EC 2.3.1.274). Catalysed by phosphate acyltransferase: plsX (AshY1_04850).
(R)-Lipoate <=> Lipoylprotein. ATP + (R)-Lipoate + Glycine cleavage system H <=> Lipoylprotein + AMP + Diphosphate (R12433, EC 6.3.1.20). Catalysed by lipoate---protein ligase: AshY1_02460.
Dihydrolipoate <=> Dihydrolipoyl-AMP. ATP + Dihydrolipoate <=> Dihydrolipoyl-AMP + Diphosphate (R12434). Catalysed by lipoate---protein ligase: AshY1_02460.

## Modules complete in this genome
Glycolysis, core module involving three-carbon compounds (M00002)
Phosphate acetyltransferase-acetate kinase pathway, acetyl-CoA => acetate (M00579)
